A KEGG organism pathway
Organism: Sphingomonas sp. FARSPH (Prokaryotes > Bacteria > Alphaproteobacteria > Sphingomonas)
Derived from the reference map by orthology, which does not show that the pathway is active here.

[Reaction sequence 1 (genes listed for only part of it)]
1. Tetrahydrofolate <=> 5,10-Methylenetetrahydrofolate. 5,10-Methylenetetrahydrofolate + Glycine + H2O <=> Tetrahydrofolate + L-Serine (R00945, EC 2.1.2.1). Catalysed by glycine hydroxymethyltransferase: glyA (DM480_04250).
2. 5,10-Methylenetetrahydrofolate <=> 5,10-Methenyltetrahydrofolate. 5,10-Methylenetetrahydrofolate + NADP+ <=> 5,10-Methenyltetrahydrofolate + NADPH (R01220, EC 1.5.1.5). Catalysed by methylenetetrahydrofolate dehydrogenase (NADP+) / methenyltetrahydrofolate cyclohydrolase: DM480_06045.
3. 5,10-Methenyltetrahydrofolate <=> 10-Formyltetrahydrofolate. 5,10-Methenyltetrahydrofolate + H2O <=> 10-Formyltetrahydrofolate + H+ (R01655, EC 3.5.4.9). Catalysed by methylenetetrahydrofolate dehydrogenase (NADP+) / methenyltetrahydrofolate cyclohydrolase: DM480_06045.
4. 10-Formyltetrahydrofolate <=> Tetrahydrofolate. Reaction R00943. No gene is listed for this step.

[Reaction sequence 2 (genes listed for only part of it)]
1. L-Methionine => S-Adenosyl-L-methionine. Orthophosphate + Diphosphate + S-Adenosyl-L-methionine <=> ATP + L-Methionine + H2O (R00177, EC 2.5.1.6). Catalysed by S-adenosylmethionine synthetase: DM480_10550.
2. S-Adenosyl-L-methionine => S-Adenosyl-L-homocysteine. Reaction R04858. No gene is listed for this step.
3. S-Adenosyl-L-homocysteine => L-Homocysteine. S-Adenosyl-L-homocysteine + H2O <=> Adenosine + L-Homocysteine (R00192, EC 3.13.2.1). Catalysed by adenosylhomocysteinase: DM480_12330.
4. L-Serine + L-Homocysteine => L-Cystathionine. Reaction R01290. No gene is listed for this step.

[Further reactions]
- 5-Methyltetrahydrofolate <=> Tetrahydrofolate. 5-Methyltetrahydrofolate + L-Homocysteine <=> Tetrahydrofolate + L-Methionine (R00946, EC 2.1.1.13). Catalysed by 5-methyltetrahydrofolate--homocysteine methyltransferase: metH (DM480_03040), DM480_03045.
- Tetrahydrofolate <=> 5,10-Methylenetetrahydrofolate. [Protein]-S8-aminomethyldihydrolipoyllysine + Tetrahydrofolate <=> Dihydrolipoylprotein + 5,10-Methylenetetrahydrofolate + Ammonia (R04125, EC 2.1.2.10). Catalysed by glycine cleavage system T protein (aminomethyltransferase): DM480_03340.
- 5,10-Methylenetetrahydrofolate <=> Dihydrofolate. dUMP + 5,10-Methylenetetrahydrofolate <=> Dihydrofolate + dTMP (R02101, EC 2.1.1.45). Catalysed by thymidylate synthase: DM480_09730.
- Dihydrofolate <=> Tetrahydrofolate. Tetrahydrofolate + NAD+ <=> Dihydrofolate + NADH + H+ (R00936, EC 1.5.1.3). Catalysed by dihydrofolate reductase: DM480_09735.
- Dihydrofolate <=> Tetrahydrofolate. Tetrahydrofolate + NADP+ <=> Dihydrofolate + NADPH + H+ (R00939, EC 1.5.1.3). Catalysed by dihydrofolate reductase: DM480_09735.
- 5,10-Methylenetetrahydrofolate => 5-Methyltetrahydrofolate. 5-Methyltetrahydrofolate + NAD+ <=> 5,10-Methylenetetrahydrofolate + NADH + H+ (R07168, EC 1.5.1.54). Catalysed by methylenetetrahydrofolate reductase (NADH): metF (DM480_03050).
- 5,10-Methenyltetrahydrofolate => Folinic acid. Folinic acid <=> 5,10-Methenyltetrahydrofolate + H2O (R02300, EC 2.1.2.10). Catalysed by glycine cleavage system T protein (aminomethyltransferase): DM480_03340.
- Folinic acid => 5,10-Methenyltetrahydrofolate. ATP + Folinic acid + H+ <=> ADP + Orthophosphate + 5,10-Methenyltetrahydrofolate (R02301, EC 6.3.3.2). Catalysed by 5-formyltetrahydrofolate cyclo-ligase: DM480_00020.
- 5,10-Methenyltetrahydrofolate => Tetrahydrofolate. 5'-Phosphoribosylglycinamide + 5,10-Methenyltetrahydrofolate + H2O <=> 5'-Phosphoribosyl-N-formylglycinamide + Tetrahydrofolate (R04326, EC 2.1.2.2). Catalysed by phosphoribosylglycinamide formyltransferase 1: DM480_14680.
- 10-Formyltetrahydrofolate <=> Tetrahydrofolate. 10-Formyltetrahydrofolate + 5'-Phosphoribosylglycinamide <=> Tetrahydrofolate + 5'-Phosphoribosyl-N-formylglycinamide (R04325, EC 2.1.2.2). Catalysed by phosphoribosylglycinamide formyltransferase 1: DM480_14680.
- 10-Formyltetrahydrofolate <=> Tetrahydrofolate. 10-Formyltetrahydrofolate + 1-(5'-Phosphoribosyl)-5-amino-4-imidazolecarboxamide <=> Tetrahydrofolate + 1-(5'-Phosphoribosyl)-5-formamido-4-imidazolecarboxamide (R04560, EC 2.1.2.3). Catalysed by phosphoribosylaminoimidazolecarboxamide formyltransferase / IMP cyclohydrolase: purH (DM480_06685).
- Folate => Tetrahydrofolate. Tetrahydrofolate + 2 NAD+ <=> Folate + 2 NADH + 2 H+ (R00937, EC 1.5.1.3). Catalysed by dihydrofolate reductase: DM480_09735.
- Folate => Tetrahydrofolate. Tetrahydrofolate + 2 NADP+ <=> Folate + 2 NADPH + 2 H+ (R00940, EC 1.5.1.3). Catalysed by dihydrofolate reductase: DM480_09735.
- Folate <=> Dihydrofolate. Dihydrofolate + NAD+ <=> Folate + NADH + H+ (R02235, EC 1.5.1.3). Catalysed by dihydrofolate reductase: DM480_09735.
- Folate <=> Dihydrofolate. Dihydrofolate + NADP+ <=> Folate + NADPH + H+ (R02236, EC 1.5.1.3). Catalysed by dihydrofolate reductase: DM480_09735.

[Other genes on the map]
- DM480_03330: aminomethyl-transferring glycine dehydrogenase subunit GcvPA [K00282; EC 1.4.4.2]
- DM480_03325: aminomethyl-transferring glycine dehydrogenase subunit GcvPB [K00283; EC 1.4.4.2]
- lpdA (DM480_02875): dihydrolipoyl dehydrogenase [K00382; EC 1.8.1.4]
- lpdA (DM480_11240): dihydrolipoyl dehydrogenase [K00382; EC 1.8.1.4]
- gcvH (DM480_03335): glycine cleavage system protein GcvH [K02437]

Name of this pathway: One carbon pool by folate - Sphingomonas sp. FARSPH
KEGG pathway sphf00670
Class: Metabolism > Metabolism of cofactors and vitamins

[Modules complete in this genome]
- Tetrahydrofolate biosynthesis, GTP => THF (M00126)
- Glycine cleavage system (M00621)
